iCHO2441 (HamedRst/GEM-engine): VITAMIN A METABOLISM
Organism: an organism or community that the file does not name
31 reactions and 26 genes.
The model file names no subsystems; reactions are grouped by the subsystem or pathway that their identifiers have in BiGG, VMH, KEGG or MetaCyc, so a group may be only a fragment of its pathway.

- O2 + beta-carotene -> 2 Retinal (double bonds unspecified) in the cytosol. beta-Carotene dioxygenase (EC 1.13.11.63, 1.14.99.36), encoded by 100760350 or 100774947.
- H2O + NAD(1-) + Retinal (double bonds unspecified) <-> 2 H+ + NADH(2-) + all-trans-retinoate in the cytosol. retinal dehydrogenase (EC 1.2.1.36), encoded by 100761706.
- H2O + NAD(1-) + 13-cis-retinal <-> 2 H+ + NADH(2-) + 13-cis-retinoate in the cytosol. retinal dehydrogenase, no gene assigned.
- O2 + 13-cis-retinoate -> H2O + 13-cis-oxo-retinoic acid in the cytosol. 13-cis-4-oxo-retinoic acid formation (oxidation), encoded by 100755549.
- 4-oxo-retinoic acid <-> 13-cis-oxo-retinoic acid in the cytosol. 13-cis-4-oxo-retinoic acid isomerase, no gene assigned.
- H2O + NADP(-3) + 13-cis-retinal <-> 2 H+ + NADPH(-4) + 13-cis-retinoate in the cytosol. retinal dehydrogenase (NADPH), no gene assigned.
- all-trans-retinoate <-> 13-cis-retinoate in the cytosol. 13-cis-retinoic acid isomerase, encoded by 100766772 or 100689311.
- H2O + NADP(-3) + Retinal (double bonds unspecified) <-> 2 H+ + NADPH(-4) + all-trans-retinoate in the cytosol. retinal dehydrogenase (NADPH), encoded by 100761706.
- O2 + H+ + NADPH(-4) + all-trans-retinoate -> H2O + NADP(-3) + 4 hydroxy retinoic acid in the cytosol. retinoic acid hydroxylation (P450) (EC 1.14.14.1), no gene assigned.
- NADP(-3) + All-trans-Retinol <-> H+ + NADPH(-4) + Retinal (double bonds unspecified) in the cytosol. retinol dehydrogenase (all-trans,NADPH) (EC 1.1.1.-, 1.1.1.300), encoded by 100759583 or 100757118 or 100759877 or 100773401 or 100765162 or 100760372 or 100759393 or 100756186 or 100771741.
- NADP(-3) + 9-cis-retinol <-> H+ + NADPH(-4) + all-trans-retinal in the cytosol. retinol dehydrogenase (9-cis,NADPH) (EC 1.1.1.-), encoded by 100759583 or 100759877 or 100759393 or 100757118 or 100760372.
- NADP(-3) + 11-cis-retinol <-> H+ + NADPH(-4) + 11-cis-retinal in the cytosol. retinol dehydrogenase (11-cis,NADPH) (EC 1.1.1.-), encoded by 100759583 or 100759877 or 100759393 or 100757118 or 100760372.
- Retinal (double bonds unspecified) <-> 11-cis-retinal in the cytosol. retinal isomerase (11-cis) (EC 5.2.1.3), no gene assigned.
- NAD(1-) + 11-cis-retinol <-> H+ + NADH(2-) + 11-cis-retinal in the cytosol. retinol dehydrogenase (11-cis,NADH) (EC 1.1.1.315), encoded by 100772460.
- NAD(1-) + All-trans-Retinol <-> H+ + NADH(2-) + Retinal (double bonds unspecified) in the cytosol. retinol dehydrogenase (all-trans) (EC 1.1.1.1, 1.1.1.105), encoded by 100761577 or 100773906 or 100762147 or 100751871 or 100771741.
- NAD(1-) + 9-cis-retinol <-> H+ + NADH(2-) + all-trans-retinal in the cytosol. retinol dehydrogenase (9-cis,NADH) (EC 1.1.1.315), encoded by 100772460.
- NAD(1-) + 13-cis-retinol <-> H+ + NADH(2-) + 13-cis-retinal in the cytosol. retinol dehydrogenase (13-cis,NADH), encoded by 100772460.
- Retinal (double bonds unspecified) <-> all-trans-retinal in the cytosol. retinal isomerase (9-cis), no gene assigned.
- O2 + all-trans-retinoate -> H2O + 4-oxo-retinoic acid in the cytosol. 4-oxo-retinoic acid formation (oxidation), no gene assigned.
- ATP(4-) + CoA + all-trans-retinoate -> AMP(2-) + Diphosphate(3-) + retinoyl CoA in the cytosol. Retinoyl CoA formation, no gene assigned.
- Phosphatidylcholine + All-trans-Retinol -> lysophosphatidylcholine + fatty acid retinol in the cytosol. Lecithin retinol acyltransferase, encoded by 100769559.
- Rtotal2coa c + All-trans-Retinol -> CoA + fatty acid retinol in the cytosol. retinol acyltransferase, encoded by 100768365.
- All-trans-Retinol <-> 11-cis-retinol in the cytosol. retinol isomerase (11-cis) (EC 5.2.1.7), no gene assigned.
- Phosphatidylcholine + 11-cis-retinol -> lysophosphatidylcholine + fatty acid 11-cis-retinol in the cytosol. Lecithin retinol acyltransferase (11-cis), encoded by 100769559 or 100768365 or 100755985.
- H2O + fatty acid 11-cis-retinol -> H+ + R total 2 position + 11-cis-retinol in the cytosol. retinyl ester hydrolase (11-cis), encoded by 100767488.
- All-trans-Retinol <-> 9-cis-retinol in the cytosol. retinol isomerase (9-cis), no gene assigned.
- Phosphatidylcholine + 9-cis-retinol -> lysophosphatidylcholine + fatty acid 9-cis-retinol in the cytosol. Lecithin retinol acyltransferase (9-cis), encoded by 100768365 or 100755985.
- H2O + fatty acid 9-cis-retinol -> H+ + R total 2 position + 9-cis-retinol in the cytosol. retinyl ester hydrolase (9-cis), encoded by 100767488.
- All-trans-Retinol <-> 13-cis-retinol in the cytosol. retinol isomerase (13-cis), no gene assigned.
- UDP-alpha-D-glucuronate(3-) + all-trans-retinoate -> UDP + retinoyl glucuronide; all-trans-Retinoyl-beta-glucuronide in the endoplasmic reticulum. UDP-glucuronosyltransferase 1-10 precursor, microsomal (EC 2.4.1.17), encoded by 100763538.
- UDP-alpha-D-glucuronate(3-) + 13-cis-retinoate -> UDP + 13-cis-retinoyl glucuronide in the endoplasmic reticulum. UDP-glucuronosyltransferase 1-10 precursor, microsomal (13-cis), encoded by 100755423.

Genes: 100760350, 100774947, 100769559, 100768365, 100755985, 100755549, 100761706, 100766772, 100689311, 100761577, 100773906, 100762147, 100751871, 100771741, 100759583, 100757118, 100759877, 100773401, 100765162, 100760372, 100759393, 100756186, 100772460, 100767488, 100763538, 100755423